Aromatic Compound degradation in Lactobacillus pontis DSM 8475
Subsystem of EMBL GEMs Lactobacillus pontis DSM 8475, a genome-scale metabolic model of Lactobacillus pontis DSM 8475. It holds 4 reactions and 1 gene.
The model file names no subsystems; reactions are grouped by the subsystem or pathway that their identifiers have in BiGG, VMH, KEGG or MetaCyc, so a group may be only a fragment of its pathway.

- Coenzyme A + 4 H+ + O-Succinylbenzoyl-CoA <-> Succinyl-CoA + Benzoyl-CoA in the cytosol. Benzoylsuccinyl-CoA thiolase, no gene assigned.
- Nicotinamide adenine dinucleotide + Benzyl alcohol <-> H+ + Nicotinamide adenine dinucleotide - reduced + Benzaldehyde in the cytosol. Benzyl alcohol dehydrogenase (EC 1.1.1.90), encoded by LP475_RS00080.
- H2O + Nicotinamide adenine dinucleotide + Benzaldehyde -> 2 H+ + Nicotinamide adenine dinucleotide - reduced + Benzoate in the cytosol. Benzaldehyde dehydrogenase (EC 1.2.1.29), no gene assigned.
- ATP + Coenzyme A + 4 H+ + Benzoate -> AMP + Diphosphate + Benzoyl-CoA in the cytosol. Benzoate CoA ligase (EC 6.2.1.25), no gene assigned.